One subsystem of MegaModel for ASV00044;seqs=695095;samples=947 from 1 members (ModelSEED/MicrobiomeNotebooks), a genome-scale metabolic model of Ruminococcus sp. 5_1_39BFAA: 13 reactions and 14 genes.
The model file names no subsystems; reactions are grouped by the subsystem or pathway that their identifiers have in BiGG, VMH, KEGG or MetaCyc, so a group may be only a fragment of its pathway.

- 7,8-dihydroneopterin 3-triphosphate(4-) + 3 Water -> Dihydroneopterin + 2 proton + 3 hydrogenphosphate in the cytosol. alkaline phosphatase (Dihydroneopterin) (EC 3.1.3.1), encoded by 457412.4.peg.1256.
- meso-2,6-Diaminoheptanedioate + Water + Nicotinamide adenine dinucleotide phosphate <-> L-2-Amino-6-oxopimelate + proton + Nicotinamide adenine dinucleotide phosphate - reduced + Ammonium in the cytosol. Meso-diaminopimelate D-dehydrogenase (EC 1.4.1.16), encoded by 457412.4.1178.peg.
- 7,8-Dihydrofolate + Nicotinamide adenine dinucleotide phosphate <-> Folate + Nicotinamide adenine dinucleotide phosphate - reduced in the cytosol. dihydrofolate reductase (EC 1.5.1.3), encoded by 457412.4.peg.1708.
- 5-Formiminotetrahydrofolate + 2 proton <-> 5,10-Methenyltetrahydrofolate + Ammonium in the cytosol. Formiminotetrahydrofolate Cyclodeaminase (Ec 4.3.1.4) (EC 3.2.1.18), encoded by 457412.4.peg.489.
- Water + 5,10-Methenyltetrahydrofolate <-> 10-Formyltetrahydrofolate + proton in the cytosol. Methenyltetrahydrofolate Cyclohydrolase (EC 3.5.4.9), encoded by 457412.4.peg.3344 or 457412.4.peg.488.
- 10-Formyltetrahydrofolate + ATP + 4 L-glutamate -> 10-formyltetrahydrofolate-[Glu](5) + ADP + 3 Water + proton + hydrogenphosphate in the cytosol. Folylpolyglutamate Synthetase (10Fthf) (EC 6.3.2.17), encoded by 457412.4.peg.2782 or 457412.4.peg.3050.
- 5,10-Methylenetetrahydrofolate + Nicotinamide adenine dinucleotide phosphate <-> 5,10-Methenyltetrahydrofolate + Nicotinamide adenine dinucleotide phosphate - reduced in the cytosol. Methylenetetrahydrofolate Dehydrogenase (NADP) (EC 1.5.1.5), encoded by 457412.4.peg.488.
- ATP + L-glutamate + 5,6,7,8-Tetrahydrofolate -> Tetrahydrofolyl-[Glu](2) + ADP + proton + hydrogenphosphate in the cytosol. TetrahydrofolateL-glutamate gamma-ligase (ADP-forming) (EC 6.3.2.17), encoded by 457412.4.2782_11_19.peg or 457412.4.3050_11_19.peg.
- 5-formyltetrahydrofolate(2-) + ATP -> ADP + 5,10-Methenyltetrahydrofolate + hydrogenphosphate in the cytosol. 5-Formethyltetrahydrofolate Cyclo-Ligase (EC 6.3.3.2), encoded by 457412.4.peg.40.
- ATP + Formate + 5,6,7,8-Tetrahydrofolate -> 10-Formyltetrahydrofolate + ADP + hydrogenphosphate in the cytosol. Formate-Tetrahydrofolate Ligase (EC 6.3.2.17), encoded by 457412.4.peg.3344.
- 2-Amino-4-hydroxy-6-hydroxymethyl-7,8-dihydropteridine + ATP -> 2-Amino-4-hydroxy-6-hydroxymethyl-7,8-dihydropteridine diphosphate + AMP + proton in the cytosol. 2-amino-4-hydroxy-6-hydroxymethyldihydropteridine diphosphokinase (EC 2.7.6.3), encoded by 457412.4.1254_7.peg.
- 2-Amino-4-hydroxy-6-hydroxymethyl-7,8-dihydropteridine diphosphate + 4-Aminobenzoate -> Dihydropteroate + Diphosphate in the cytosol. dihydropteroate synthase (EC 2.5.1.15), encoded by 457412.4.1255_16.peg.
- 5-Methyltetrahydrofolate + Nicotinamide adenine dinucleotide phosphate <-> 2 proton + 5,10-Methylenetetrahydrofolate + Nicotinamide adenine dinucleotide phosphate - reduced in the cytosol. methylenetetrahydrofolate reductase NADPH2 (EC 1.5.1.20), encoded by 457412.4.peg.2281.

Subsystem: Folate Metabolism